A KEGG organism pathway
Organism: Shigella flexneri Shi06HN006 (serotype Yv) (Prokaryotes > Bacteria > Enterobacteria > Shigella)
The steps and any description are KEGG's general ones. This genome's genes are matched to them by orthology.

Reactions:
Propenoyl-CoA <=> 3-Hydroxypropionyl-CoA. 3-Hydroxypropionyl-CoA <=> Propenoyl-CoA + H2O (R03045, EC 4.2.1.17). Catalysed by 3-hydroxyacyl-CoA dehydrogenase / enoyl-CoA hydratase / 3-hydroxybutyryl-CoA epimerase: SFyv_3510; 3-hydroxyacyl-CoA dehydrogenase / enoyl-CoA hydratase / 3-hydroxybutyryl-CoA epimerase / enoyl-CoA isomerase: SFyv_5659.
(R)-Methylmalonyl-CoA <=> Succinyl-CoA (R00833, EC 5.4.99.2). Catalysed by methylmalonyl-CoA mutase: SFyv_4209.
(Z)-But-2-ene-1,2,3-tricarboxylate <=> (2S,3R)-3-Hydroxybutane-1,2,3-tricarboxylate. (2S,3R)-3-Hydroxybutane-1,2,3-tricarboxylate <=> (Z)-But-2-ene-1,2,3-tricarboxylate + H2O (R04425, EC 4.2.1.99). Catalysed by aconitate hydratase 2 / 2-methylisocitrate dehydratase: SFyv_0154; aconitate hydratase A / 2-methylisocitrate dehydratase: SFyv_1894.
(2S,3R)-3-Hydroxybutane-1,2,3-tricarboxylate <=> Succinate. (2S,3R)-3-Hydroxybutane-1,2,3-tricarboxylate <=> Pyruvate + Succinate (R00409, EC 4.1.3.30). Catalysed by isocitrate/methylisocitrate lyase: SFyv_5919.
Propanoyl-CoA <=> Propionyladenylate. Propionyladenylate + CoA <=> AMP + Propanoyl-CoA (R00926, EC 6.2.1.1). Catalysed by acetyl-CoA synthetase: SFyv_5999.
Propionyladenylate <=> Propanoate. ATP + Propanoate <=> Diphosphate + Propionyladenylate (R01354, EC 6.2.1.1). Catalysed by acetyl-CoA synthetase: SFyv_5999.
Propanoyl phosphate <=> Propanoyl-CoA. Propanoyl-CoA + Orthophosphate <=> Propanoyl phosphate + CoA (R00921, EC 2.3.1.8). Catalysed by phosphate acetyltransferase: SFyv_3450.
Propanoyl-CoA => Succinyl-CoA. Propanoyl-CoA + Succinate <=> Succinyl-CoA + Propanoate (R11773, EC 2.8.3.27). Catalysed by propionyl-CoA:succinyl-CoA transferase: SFyv_4212, SFyv_4213.
2-Oxobutanoate <=> Propanoyl-CoA. 2-Oxobutanoate + CoA <=> Propanoyl-CoA + Formate (R06987, EC 2.3.1.54). Catalysed by formate C-acetyltransferase: SFyv_1266, SFyv_4579.
Enzyme N6-(dihydrolipoyl)lysine => Enzyme N6-(lipoyl)lysine. Enzyme N6-(dihydrolipoyl)lysine + NAD+ <=> Enzyme N6-(lipoyl)lysine + NADH + H+ (R07618, EC 1.8.1.4). Catalysed by dihydrolipoyl dehydrogenase: SFyv_0147.
Propanoate <=> Propanoyl phosphate. ATP + Propanoate <=> ADP + Propanoyl phosphate (R01353, EC 2.7.2.1, 2.7.2.15). Catalysed by acetate kinase: SFyv_3447; propionate kinase: SFyv_4580.
Propenoyl-CoA => Propanoyl-CoA. Propanoyl-CoA + NADP+ <=> Propenoyl-CoA + NADPH + H+ (R00919, EC 1.3.1.-). Catalysed by acrylyl-CoA reductase (NADPH): SFyv_4770.
beta-Alanine <=> 3-Oxopropanoate. beta-Alanine + 2-Oxoglutarate <=> 3-Oxopropanoate + L-Glutamate (R00908, EC 2.6.1.19). Catalysed by 4-aminobutyrate aminotransferase: SFyv_1934; 4-aminobutyrate aminotransferase / (S)-3-amino-2-methylpropionate transaminase / 5-aminovalerate transaminase: SFyv_3900.
Acetyl-CoA => Malonyl-CoA. ATP + Acetyl-CoA + HCO3- <=> ADP + Orthophosphate + Malonyl-CoA (R00742, EC 6.4.1.2). Catalysed by acetyl-CoA carboxylase, biotin carboxylase subunit: SFyv_4775; acetyl-CoA carboxylase carboxyl transferase subunit alpha: SFyv_0242; acetyl-CoA carboxylase carboxyl transferase subunit beta: SFyv_3473; acetyl-CoA carboxylase biotin carboxyl carrier protein: SFyv_4773.
(S)-Methylmalonyl-CoA => Propanoyl-CoA. (S)-Methylmalonyl-CoA <=> Propanoyl-CoA + CO2 (R00923, EC 4.1.1.-). Catalysed by methylmalonyl-CoA decarboxylase: SFyv_4211.
Succinate <=> Succinyl-CoA. ATP + Succinate + CoA <=> ADP + Orthophosphate + Succinyl-CoA (R00405, EC 6.2.1.5). Catalysed by succinyl-CoA synthetase alpha subunit: SFyv_0797; succinyl-CoA synthetase beta subunit: SFyv_0799.
Glycerone phosphate => Methylglyoxal. Glycerone phosphate <=> Methylglyoxal + Orthophosphate (R01016, EC 4.2.3.3). Catalysed by methylglyoxal synthase: SFyv_1361.
Methylglyoxal => Hydroxyacetone. Methylglyoxal + NADPH + H+ <=> Hydroxyacetone + NADP+ (R02528, EC 1.1.1.-). Catalysed by NADP-dependent alcohol dehydrogenase: SFyv_4439.
Hydroxyacetone => Propane-1,2-diol. Propane-1,2-diol + NAD+ <=> Hydroxyacetone + NADH + H+ (R10717, EC 1.1.1.6). Catalysed by glycerol dehydrogenase: SFyv_5822.
Propane-1,2-diol <=> (S)-Lactaldehyde. Propane-1,2-diol + NAD+ <=> (S)-Lactaldehyde + NADH + H+ (R02257, EC 1.1.1.77). Catalysed by lactaldehyde reductase: SFyv_4080.
Methylglyoxal => Hydroxyacetone. Methylglyoxal + NADH + H+ <=> Hydroxyacetone + NAD+ (R10718, EC 1.1.1.-). Catalysed by methylglyoxal reductase: SFyv_2132.
(S)-Lactaldehyde <=> Methylglyoxal. (S)-Lactaldehyde + NAD+ <=> Methylglyoxal + NADH + H+ (R10715, EC 1.1.1.6). Catalysed by glycerol dehydrogenase: SFyv_5822.

The pathway described above: Propanoate metabolism - Shigella flexneri Shi06HN006 (serotype Yv)
KEGG pathway sfs00640
Class: Metabolism > Carbohydrate metabolism
